A KEGG organism pathway
Organism: Sphingomonas piscis (Prokaryotes > Bacteria > Alphaproteobacteria > Sphingomonas) (part 2 of 2)
The steps and any description are KEGG's general ones. This genome's genes are matched to them by orthology.

Further reactions:
* L-Glutamate <=> L-Glutamyl-tRNA(Glu). tRNA(Glu) + L-Glutamate + ATP <=> L-Glutamyl-tRNA(Glu) + Diphosphate + AMP (R05578, EC 6.1.1.17). Catalysed by glutamyl-tRNA synthetase: G7077_07300.
* 5-Aminolevulinate <=> Porphobilinogen. 2 5-Aminolevulinate <=> Porphobilinogen + 2 H2O (R00036, EC 4.2.1.24). Catalysed by porphobilinogen synthase: hemB (G7077_02845).
* Porphobilinogen <=> Hydroxymethylbilane. 4 Porphobilinogen + H2O <=> Hydroxymethylbilane + 4 Ammonia (R00084, EC 2.5.1.61). Catalysed by hydroxymethylbilane synthase: hemC (G7077_06745).
* Hydroxymethylbilane <=> Uroporphyrinogen III. Hydroxymethylbilane <=> Uroporphyrinogen III + H2O (R03165, EC 4.2.1.75). Catalysed by uroporphyrinogen-III synthase: G7077_06750.
* Uroporphyrinogen III <=> Precorrin 2. 2 S-Adenosyl-L-methionine + Uroporphyrinogen III <=> 2 S-Adenosyl-L-homocysteine + Precorrin 2 (R03194, EC 2.1.1.107). Catalysed by uroporphyrin-III C-methyltransferase / precorrin-2 dehydrogenase / sirohydrochlorin ferrochelatase: cobA (G7077_04660).
* Precorrin 2 <=> Sirohydrochlorin. Precorrin 2 + NAD+ <=> Sirohydrochlorin + NADH + H+ (R03947, EC 1.3.1.76). Catalysed by uroporphyrin-III C-methyltransferase / precorrin-2 dehydrogenase / sirohydrochlorin ferrochelatase: cobA.
* 3-Phospho-D-glycerate <=> 3-Phosphonooxypyruvate. 3-Phospho-D-glycerate + NAD+ <=> 3-Phosphonooxypyruvate + NADH + H+ (R01513, EC 1.1.1.95). Catalysed by D-3-phosphoglycerate dehydrogenase / 2-oxoglutarate reductase: G7077_05660.
* D-Ribose 5-phosphate <=> 5-Phospho-alpha-D-ribose 1-diphosphate. ATP + D-Ribose 5-phosphate <=> AMP + 5-Phospho-alpha-D-ribose 1-diphosphate (R01049, EC 2.7.6.1). Catalysed by ribose-phosphate pyrophosphokinase: G7077_07295.
* L-Serine <=> O-Acetyl-L-serine. L-Serine + Acetyl-CoA <=> O-Acetyl-L-serine + CoA (R00586, EC 2.3.1.30). Catalysed by serine O-acetyltransferase: G7077_09335, G7077_11075.
* Hydrogen sulfide + O-Acetyl-L-serine <=> Acetate + L-Cysteine. O-Acetyl-L-serine + Hydrogen sulfide <=> L-Cysteine + Acetate (R00897, EC 2.5.1.47). Catalysed by cysteine synthase: cysK (G7077_02530).
* L-Serine <=> 5,10-Methylenetetrahydromethanopterin. L-Serine + 5,6,7,8-Tetrahydromethanopterin <=> 5,10-Methylenetetrahydromethanopterin + Glycine + H2O (R09099, EC 2.1.2.1). Catalysed by glycine hydroxymethyltransferase: G7077_00850.
* 2-Phospho-D-glycerate <=> 3-Phospho-D-glycerate (R01518, EC 5.4.2.11). Catalysed by 2,3-bisphosphoglycerate-dependent phosphoglycerate mutase: gpmA (G7077_08015).
* alpha-D-Glucose 6-phosphate <=> beta-D-Fructose 6-phosphate (R02740, EC 5.3.1.9). Catalysed by glucose-6-phosphate isomerase: pgi.
* Homogentisate <=> 4-Maleylacetoacetate. Homogentisate + Oxygen <=> 4-Maleylacetoacetate (R02519, EC 1.13.11.5). Catalysed by homogentisate 1,2-dioxygenase: G7077_08965.
* 4-Maleylacetoacetate <=> 4-Fumarylacetoacetate (R03181, EC 5.2.1.2). Catalysed by maleylacetoacetate isomerase: maiA (G7077_08845).
* 3,4-Dihydroxybenzoate <=> 4-Carboxy-2-hydroxymuconate semialdehyde. 3,4-Dihydroxybenzoate + Oxygen <=> 4-Carboxy-2-hydroxymuconate semialdehyde (R01632, EC 1.13.11.8). Catalysed by protocatechuate 4,5-dioxygenase, alpha chain: ligA (G7077_01515); protocatechuate 4,5-dioxygenase, beta chain: G7077_01510.
* 4-Hydroxybenzoate <=> 3,4-Dihydroxybenzoate. 4-Hydroxybenzoate + Oxygen + NADPH + H+ <=> 3,4-Dihydroxybenzoate + NADP+ + H2O (R01298, EC 1.14.13.2). Catalysed by p-hydroxybenzoate 3-monooxygenase: pobA (G7077_01500).
* S-(Hydroxymethyl)glutathione <=> S-Formylglutathione. S-(Hydroxymethyl)glutathione + NAD+ <=> S-Formylglutathione + NADH + H+ (R06983, EC 1.1.1.284). Catalysed by S-(hydroxymethyl)glutathione dehydrogenase / alcohol dehydrogenase: G7077_05890.
* L-Aspartate 4-semialdehyde <=> (2S,4S)-4-Hydroxy-2,3,4,5-tetrahydrodipicolinate. L-Aspartate 4-semialdehyde + Pyruvate <=> (2S,4S)-4-Hydroxy-2,3,4,5-tetrahydrodipicolinate + H2O (R10147, EC 4.3.3.7). Catalysed by 4-hydroxy-tetrahydrodipicolinate synthase: G7077_13720.
* 2-Hydroxy-5-carboxymethylmuconate semialdehyde <=> 5-Carboxymethyl-2-hydroxymuconate. 2-Hydroxy-5-carboxymethylmuconate semialdehyde + NADP+ + H2O <=> 5-Carboxymethyl-2-hydroxymuconate + NADPH + H+ (R04419, EC 1.1.1.312). Catalysed by 2-hydroxy-4-carboxymuconate semialdehyde hemiacetal dehydrogenase: G7077_01505.
* Ammonia <=> L-Glutamine. ATP + L-Glutamate + Ammonia <=> ADP + Orthophosphate + L-Glutamine (R00253, EC 6.3.1.2). Catalysed by glutamine synthetase: glnA (G7077_01760).
* Acrylic acid <=> Acrylamide. Acrylic acid + Ammonia <=> Acrylamide + H2O (R05551, EC 3.5.1.4). Catalysed by amidase: G7077_07790.
* 3'-Phosphoadenylyl sulfate <=> Adenylyl sulfate. 3'-Phosphoadenylyl sulfate + H2O <=> Adenylyl sulfate + Orthophosphate (R00508, EC 3.1.3.7). Catalysed by 3'(2'), 5'-bisphosphate nucleotidase: cysQ (G7077_11220).
* O-Succinyl-L-homoserine + Hydrogen sulfide <=> L-Homocysteine + Succinate (R01288, EC 2.5.1.48). Catalysed by cystathionine gamma-synthase: G7077_09890.
* Thiosulfate <=> Sulfite. Thiosulfate + Cyanide ion <=> Sulfite + Thiocyanate (R01931, EC 2.8.1.1). Catalysed by thiosulfate/3-mercaptopyruvate sulfurtransferase: G7077_09845.
* Parapyruvate <=> Pyruvate. Parapyruvate <=> 2 Pyruvate (R00008, EC 4.1.3.17). Catalysed by 4-hydroxy-4-methyl-2-oxoglutarate aldolase: ligK (G7077_01535).
* D-Glucose 1-phosphate <=> UDP-glucose. UTP + D-Glucose 1-phosphate <=> Diphosphate + UDP-glucose (R00289, EC 2.7.7.9). Catalysed by UTP--glucose-1-phosphate uridylyltransferase: galU (G7077_05935).
* UDP-glucose <=> UDP-glucuronate. UDP-glucose + H2O + 2 NAD+ <=> UDP-glucuronate + 2 NADH + 2 H+ (R00286, EC 1.1.1.22). Catalysed by UDPglucose 6-dehydrogenase: G7077_12175.
* 4-Carboxy-4-hydroxy-2-oxoadipate <=> Pyruvate + Oxaloacetate. 4-Carboxy-4-hydroxy-2-oxoadipate <=> Oxaloacetate + Pyruvate (R00350, EC 4.1.3.17). Catalysed by 4-hydroxy-4-methyl-2-oxoglutarate aldolase: ligK.
* O-Phospho-L-serine <=> L-Serine. O-Phospho-L-serine + H2O <=> L-Serine + Orthophosphate (R00582, EC 3.1.3.3). Catalysed by phosphoserine phosphatase: serB (G7077_12200).
* (R)-Lactate <=> Pyruvate. (R)-Lactate + NAD+ <=> Pyruvate + NADH + H+ (R00704, EC 1.1.1.28). Catalysed by D-lactate dehydrogenase: G7077_06965.
* Ethanol <=> Acetaldehyde. Ethanol + NADP+ <=> Acetaldehyde + NADPH + H+ (R00746, EC 1.1.1.2). Catalysed by alcohol dehydrogenase (NADP+): G7077_05620, G7077_10630.
* Ethanol <=> Acetaldehyde. Ethanol + NAD+ <=> Acetaldehyde + NADH + H+ (R00754, EC 1.1.1.1). Catalysed by S-(hydroxymethyl)glutathione dehydrogenase / alcohol dehydrogenase: G7077_05890.
* D-Fructose 1-phosphate <=> Glycerone phosphate. D-Fructose 1-phosphate <=> Glycerone phosphate + D-Glyceraldehyde (R02568, EC 4.1.2.13). Catalysed by fructose-bisphosphate aldolase, class I: G7077_13300.
* alpha-D-Glucose <=> beta-D-Glucose (R01602, EC 5.1.3.3). Catalysed by aldose 1-epimerase: G7077_04035, G7077_08490.
* D-Glucono-1,5-lactone <=> D-Gluconic acid. D-Glucono-1,5-lactone + H2O <=> D-Gluconic acid (R01519, EC 3.1.1.17). Catalysed by gluconolactonase: G7077_03945.
* beta-D-Glucose <=> beta-D-Glucose 6-phosphate. ATP + beta-D-Glucose <=> ADP + beta-D-Glucose 6-phosphate (R01600, EC 2.7.1.2). Catalysed by glucokinase: glk (G7077_04600), G7077_08095, G7077_10465.
* alpha-D-Glucose <=> alpha-D-Glucose 6-phosphate. ATP + alpha-D-Glucose <=> ADP + alpha-D-Glucose 6-phosphate (R01786, EC 2.7.1.2). Catalysed by glucokinase: glk, G7077_08095, G7077_10465.
* D-Glucuronate <=> D-Fructuronate (R01482, EC 5.3.1.12). Catalysed by glucuronate isomerase: uxaC.
* Pyridoxamine <=> Pyridoxal. Pyridoxamine + H2O + Oxygen <=> Pyridoxal + Ammonia + Hydrogen peroxide (R01710, EC 1.4.3.5). Catalysed by pyridoxamine 5'-phosphate oxidase: pdxH (G7077_05690).
* Pyridoxine <=> Pyridoxal. Pyridoxine + Oxygen <=> Pyridoxal + Hydrogen peroxide (R01711, EC 1.4.3.5). Catalysed by pyridoxamine 5'-phosphate oxidase: pdxH.
* L-Homoserine <=> O-Phospho-L-homoserine. ATP + L-Homoserine <=> ADP + O-Phospho-L-homoserine (R01771, EC 2.7.1.39). Catalysed by homoserine kinase: G7077_04750.
* O-Phospho-L-homoserine <=> L-Threonine. O-Phospho-L-homoserine + H2O <=> L-Threonine + Orthophosphate (R01466, EC 4.2.3.1). Catalysed by threonine synthase: thrC (G7077_04755).
* L-Threonine <=> Glycine. L-Threonine <=> Glycine + Acetaldehyde (R00751, EC 4.1.2.48). Catalysed by threonine aldolase: G7077_08945.
* L-Homoserine <=> L-Aspartate 4-semialdehyde. L-Homoserine + NAD+ <=> L-Aspartate 4-semialdehyde + NADH + H+ (R01773, EC 1.1.1.3). Catalysed by homoserine dehydrogenase: G7077_04745.
* L-Homoserine <=> L-Aspartate 4-semialdehyde. L-Homoserine + NADP+ <=> L-Aspartate 4-semialdehyde + NADPH + H+ (R01775, EC 1.1.1.3). Catalysed by homoserine dehydrogenase: G7077_04745.
* L-Homoserine <=> O-Succinyl-L-homoserine. Succinyl-CoA + L-Homoserine <=> CoA + O-Succinyl-L-homoserine (R01777, EC 2.3.1.46). Catalysed by homoserine O-acetyltransferase/O-succinyltransferase: G7077_09895.
* D-Mannonate <=> D-Fructuronate. D-Mannonate + NAD+ <=> D-Fructuronate + NADH + H+ (R02454, EC 1.1.1.57). Catalysed by fructuronate reductase: G7077_07755.
* epsilon-Caprolactone <=> 6-Hydroxyhexanoic acid. epsilon-Caprolactone + H2O <=> 6-Hydroxyhexanoic acid (R03751, EC 3.1.1.17). Catalysed by gluconolactonase: G7077_03945.
* N-Succinyl-LL-2,6-diaminoheptanedioate <=> LL-2,6-Diaminoheptanedioate. N-Succinyl-LL-2,6-diaminoheptanedioate + H2O <=> Succinate + LL-2,6-Diaminoheptanedioate (R02734, EC 3.5.1.18). Catalysed by succinyl-diaminopimelate desuccinylase: dapE (G7077_00720).
* LL-2,6-Diaminoheptanedioate <=> meso-2,6-Diaminoheptanedioate (R02735, EC 5.1.1.7). Catalysed by diaminopimelate epimerase: G7077_13030.
* meso-2,6-Diaminoheptanedioate <=> L-Lysine. meso-2,6-Diaminoheptanedioate <=> L-Lysine + CO2 (R00451, EC 4.1.1.20). Catalysed by diaminopimelate decarboxylase: lysA (G7077_04645).
* Vanillate <=> 3,4-Dihydroxybenzoate. Vanillate + Oxygen + NADH + H+ <=> 3,4-Dihydroxybenzoate + NAD+ + H2O + Formaldehyde (R05274, EC 1.14.13.82). Catalysed by vanillate monooxygenase: G7077_01585.
* D-Allose 6-phosphate <=> D-Allulose 6-phosphate (R09030, EC 5.3.1.6). Catalysed by ribose 5-phosphate isomerase B: rpiB.
* (2E)-5-Methylhexa-2,4-dienoyl-CoA <=> 3-Hydroxy-5-methylhex-4-enoyl-CoA. (2E)-5-Methylhexa-2,4-dienoyl-CoA + H2O <=> 3-Hydroxy-5-methylhex-4-enoyl-CoA (R08093, EC 4.2.1.17). Catalysed by enoyl-CoA hydratase: G7077_04190.
* O-Phospho-L-serine <=> 3-Phosphonooxypyruvate. O-Phospho-L-serine + 2-Oxoglutarate <=> 3-Phosphonooxypyruvate + L-Glutamate (R04173, EC 2.6.1.52). Catalysed by phosphoserine aminotransferase: G7077_05655.
* 2,3,4,5-Tetrahydrodipicolinate <=> (2S,4S)-4-Hydroxy-2,3,4,5-tetrahydrodipicolinate. 2,3,4,5-Tetrahydrodipicolinate + NAD+ + H2O <=> (2S,4S)-4-Hydroxy-2,3,4,5-tetrahydrodipicolinate + NADH + H+ (R04198, EC 1.17.1.8). Catalysed by 4-hydroxy-tetrahydrodipicolinate reductase: G7077_11910.
* 2,3,4,5-Tetrahydrodipicolinate <=> (2S,4S)-4-Hydroxy-2,3,4,5-tetrahydrodipicolinate. 2,3,4,5-Tetrahydrodipicolinate + NADP+ + H2O <=> (2S,4S)-4-Hydroxy-2,3,4,5-tetrahydrodipicolinate + NADPH + H+ (R04199, EC 1.17.1.8). Catalysed by 4-hydroxy-tetrahydrodipicolinate reductase: G7077_11910.
* Protoanemonin <=> cis-Acetylacrylate. Protoanemonin + H2O <=> cis-Acetylacrylate (R05510, EC 3.1.1.45). Catalysed by carboxymethylenebutenolidase: G7077_04960.
* 2-Hydroxy-2-hydropyrone-4,6-dicarboxylate <=> 2-Pyrone-4,6-dicarboxylate. 2-Hydroxy-2-hydropyrone-4,6-dicarboxylate + NAD+ <=> 2-Pyrone-4,6-dicarboxylate + NADH + H+ (R04278, EC 1.1.1.312). Catalysed by 2-hydroxy-4-carboxymuconate semialdehyde hemiacetal dehydrogenase: G7077_01505.
* 2-Pyrone-4,6-dicarboxylate <=> (1E)-4-Oxobut-1-ene-1,2,4-tricarboxylate. 2-Pyrone-4,6-dicarboxylate + H2O <=> (1E)-4-Oxobut-1-ene-1,2,4-tricarboxylate (R04277, EC 3.1.1.57). Catalysed by 2-pyrone-4,6-dicarboxylate lactonase: G7077_01545.
* 2-Hydroxy-2-hydropyrone-4,6-dicarboxylate <=> 2-Pyrone-4,6-dicarboxylate. 2-Hydroxy-2-hydropyrone-4,6-dicarboxylate + NADP+ <=> 2-Pyrone-4,6-dicarboxylate + NADPH + H+ (R04279, EC 1.1.1.312). Catalysed by 2-hydroxy-4-carboxymuconate semialdehyde hemiacetal dehydrogenase: G7077_01505.
* 2,3,4,5-Tetrahydrodipicolinate <=> N-Succinyl-2-L-amino-6-oxoheptanedioate. Succinyl-CoA + 2,3,4,5-Tetrahydrodipicolinate + H2O <=> CoA + N-Succinyl-2-L-amino-6-oxoheptanedioate (R04365, EC 2.3.1.117). Catalysed by 2,3,4,5-tetrahydropyridine-2,6-dicarboxylate N-succinyltransferase: dapD (G7077_05910).
* N-Succinyl-LL-2,6-diaminoheptanedioate <=> N-Succinyl-2-L-amino-6-oxoheptanedioate. N-Succinyl-LL-2,6-diaminoheptanedioate + 2-Oxoglutarate <=> N-Succinyl-2-L-amino-6-oxoheptanedioate + L-Glutamate (R04475, EC 2.6.1.17). Catalysed by acetylornithine/N-succinyldiaminopimelate aminotransferase: G7077_01235.
* 4-Carboxy-4-hydroxy-2-oxoadipate <=> (1E,3E)-4-Hydroxybuta-1,3-diene-1,2,4-tricarboxylate. 4-Carboxy-4-hydroxy-2-oxoadipate <=> (1E)-4-Oxobut-1-ene-1,2,4-tricarboxylate + H2O (R04478, EC 4.2.1.83). Catalysed by 4-oxalmesaconate hydratase: G7077_01520.
* cis-4-Carboxymethylenebut-2-en-4-olide <=> 2-Maleylacetate. cis-4-Carboxymethylenebut-2-en-4-olide + H2O <=> 2-Maleylacetate (R03893, EC 3.1.1.45). Catalysed by carboxymethylenebutenolidase: G7077_04960.
* trans-3-Chloro-2-propene-1-ol <=> trans-3-Chloroallyl aldehyde. trans-3-Chloro-2-propene-1-ol + NAD+ <=> trans-3-Chloroallyl aldehyde + NADH + H+ (R05233, EC 1.1.1.1). Catalysed by S-(hydroxymethyl)glutathione dehydrogenase / alcohol dehydrogenase: G7077_05890.
* cis-3-Chloro-2-propene-1-ol <=> cis-3-Chloroallyl aldehyde. cis-3-Chloro-2-propene-1-ol + NAD+ <=> cis-3-Chloroallyl aldehyde + NADH + H+ (R05234, EC 1.1.1.1). Catalysed by S-(hydroxymethyl)glutathione dehydrogenase / alcohol dehydrogenase: G7077_05890.
* cis-2-Chloro-4-carboxymethylenebut-2-en-1,4-olide <=> 2-Chloromaleylacetate. cis-2-Chloro-4-carboxymethylenebut-2-en-1,4-olide + H2O <=> 2-Chloromaleylacetate (R05511, EC 3.1.1.45). Catalysed by carboxymethylenebutenolidase: G7077_04960.
* trans-4-Carboxymethylenebut-2-en-4-olide <=> 2-Maleylacetate. trans-4-Carboxymethylenebut-2-en-4-olide + H2O <=> 2-Maleylacetate (R06838, EC 3.1.1.45). Catalysed by carboxymethylenebutenolidase: G7077_04960.
* D-Mannonate <=> 2-Dehydro-3-deoxy-D-gluconate. D-Mannonate <=> 2-Dehydro-3-deoxy-D-gluconate + H2O (R05606, EC 4.2.1.8). Catalysed by mannonate dehydratase: G7077_03050, G7077_12770.
* 2,5-Dichloro-carboxymethylenebut-2-en-4-olide <=> 2,5-Dichloro-4-oxohex-2-enedioate. 2,5-Dichloro-carboxymethylenebut-2-en-4-olide + H2O <=> 2,5-Dichloro-4-oxohex-2-enedioate (R06835, EC 3.1.1.45). Catalysed by carboxymethylenebutenolidase: G7077_04960.
* 1-Hydroxymethylnaphthalene <=> 1-Naphthaldehyde. 1-Hydroxymethylnaphthalene + NAD+ <=> 1-Naphthaldehyde + NADH + H+ (R06917, EC 1.1.1.1). Catalysed by S-(hydroxymethyl)glutathione dehydrogenase / alcohol dehydrogenase: G7077_05890.
* (2-Naphthyl)methanol <=> 2-Naphthaldehyde. (2-Naphthyl)methanol + NAD+ <=> 2-Naphthaldehyde + NADH + H+ (R06927, EC 1.1.1.1). Catalysed by S-(hydroxymethyl)glutathione dehydrogenase / alcohol dehydrogenase: G7077_05890.
* 2-Phenylacetamide <=> Phenylacetic acid. 2-Phenylacetamide + H2O <=> Phenylacetic acid + Ammonia (R02540, EC 3.5.1.4). Catalysed by amidase: G7077_07790.
* Benzamide <=> Benzoate. Benzamide + H2O <=> Benzoate + Ammonia (R05590, EC 3.5.1.4). Catalysed by amidase: G7077_07790.
* 5-Fluoromuconolactone <=> 2-Maleylacetate. 5-Fluoromuconolactone + H2O <=> 2-Maleylacetate + Hydrofluoric acid (R08120, EC 3.1.1.45). Catalysed by carboxymethylenebutenolidase: G7077_04960.
* 4-Fluoromuconolactone <=> 2-Maleylacetate. 4-Fluoromuconolactone + H2O <=> 2-Maleylacetate + Hydrofluoric acid (R08121, EC 3.1.1.45). Catalysed by carboxymethylenebutenolidase: G7077_04960.
* L-Fucose <=> L-Fucono-1,5-lactone. L-Fucose + NAD+ <=> L-Fucono-1,5-lactone + NADH + H+ (R08926, EC 1.1.1.122). Catalysed by D-threo-aldose 1-dehydrogenase: G7077_04975.
* L-Fucono-1,5-lactone <=> L-Fuconate. L-Fucono-1,5-lactone + H2O <=> L-Fuconate (R10689, EC 3.1.1.120). Catalysed by L-fucono-1,5-lactonase: G7077_07750.
* 2-Dehydro-3-deoxy-L-fuconate <=> 2,4-Diketo-3-deoxy-L-fuconate. 2-Dehydro-3-deoxy-L-fuconate + NAD+ <=> 2,4-Diketo-3-deoxy-L-fuconate + NADH + H+ (R10690, EC 1.1.1.434). Catalysed by 2-dehydro-3-deoxy-L-fuconate 4-dehydrogenase: G7077_04970.
* 2,3,5-Trichlorodienelactone <=> 2,3,5-Trichloromaleylacetate. 2,3,5-Trichlorodienelactone + H2O <=> 2,3,5-Trichloromaleylacetate (R09136, EC 3.1.1.45). Catalysed by carboxymethylenebutenolidase: G7077_04960.
* 3-Chloro-2-methyldienelactone <=> 3-Chloro-2-methylmaleylacetate. 3-Chloro-2-methyldienelactone + H2O <=> 3-Chloro-2-methylmaleylacetate (R09220, EC 3.1.1.45). Catalysed by carboxymethylenebutenolidase: G7077_04960.
* 2-Chloro-5-methyl-cis-dienelactone <=> 2-Chloro-5-methylmaleylacetate. 2-Chloro-5-methyl-cis-dienelactone + H2O <=> 2-Chloro-5-methylmaleylacetate (R09222, EC 3.1.1.45). Catalysed by carboxymethylenebutenolidase: G7077_04960.
* 3-O-Methylgallate <=> 2-Pyrone-4,6-dicarboxylate. 3-O-Methylgallate + Oxygen <=> 2-Pyrone-4,6-dicarboxylate + Methanol (R04280, EC 1.13.11.8). Catalysed by protocatechuate 4,5-dioxygenase, alpha chain: ligA; protocatechuate 4,5-dioxygenase, beta chain: G7077_01510.
* Gallate <=> (1E)-4-Oxobut-1-ene-1,2,4-tricarboxylate. Gallate + Oxygen <=> (1E)-4-Oxobut-1-ene-1,2,4-tricarboxylate (R09565, EC 1.13.11.8). Catalysed by protocatechuate 4,5-dioxygenase, alpha chain: ligA; protocatechuate 4,5-dioxygenase, beta chain: G7077_01510.
* 3-O-Methylgallate <=> 4-Carboxy-2-hydroxy-6-methoxy-6-oxohexa-2,4-dienoate. 3-O-Methylgallate + Oxygen <=> 4-Carboxy-2-hydroxy-6-methoxy-6-oxohexa-2,4-dienoate (R09272, EC 1.13.11.8). Catalysed by protocatechuate 4,5-dioxygenase, alpha chain: ligA; protocatechuate 4,5-dioxygenase, beta chain: G7077_01510.

Other genes on the map:
* G7077_00360: 2Fe-2S iron-sulfur cluster binding domain-containing protein [K04755]
* G7077_01560: p-hydroxycinnamoyl CoA hydratase/lyase [K18383; EC 4.1.2.61]

This pathway is Microbial metabolism in diverse environments - Sphingomonas piscis.
KEGG pathway spii01120

Modules complete in this genome:
* Pentose phosphate pathway, non-oxidative phase, fructose-6P => ribose-5P (M00007)
* Entner-Doudoroff pathway, glucose-6P => glyceraldehyde-3P + pyruvate (M00008)

Related pathways:
* Glycolysis / Gluconeogenesis; Citrate cycle (TCA cycle); Pentose phosphate pathway; Fructose and mannose metabolism; Ascorbate and aldarate metabolism; Purine metabolism; Glycine, serine and threonine metabolism; Lysine biosynthesis; Lysine degradation; Tyrosine metabolism; Phenylalanine metabolism; Chlorocyclohexane and chlorobenzene degradation; Benzoate degradation; Fluorobenzoate degradation; Inositol phosphate metabolism; Pyruvate metabolism; Toluene degradation; Chloroalkane and chloroalkene degradation; Naphthalene degradation; Aminobenzoate degradation; Glyoxylate and dicarboxylate metabolism; Styrene degradation; Methane metabolism; Carbon fixation by Calvin cycle; Other carbon fixation pathways; Vitamin B6 metabolism; Nicotinate and nicotinamide metabolism; Pinene, camphor and geraniol degradation; Nitrogen metabolism; Sulfur metabolism; Caprolactam degradation
